One subsystem of Core_model_1_0_0_alpha (Subasree514/Flux_Simulations), a genome-scale metabolic model of an organism or community that the file does not name: 3 reactions.

reaction | equation | compartment | EC | gene rule | PMID
RXN-14903 | L-Proline [mitochondrion] + UBIQUINONE [mitochondrion innermembrane interacting with inter membrane space] -> H+ [cytoplasm] + UBIQUINOL [mitochondrion innermembrane interacting with inter membrane space] + L-DELTA-PYRROLINE_5-CARBOXYLATE [mitochondrion] | several | - | - | -
PYRROLINECARBDEHYDROG-RXN:NIL | L-DELTA-PYRROLINE_5-CARBOXYLATE + NADP + 2 H2O -> H+ + NADPH + L-Glutamate | mitochondrion | 1.2.1.88 | - | -
RXN-14903 | L-Proline [mitochondrion] + UBIQUINONE [mitochondrion innermembrane interacting with cristal space] -> H+ [mitochondrion] + UBIQUINOL [mitochondrion innermembrane interacting with cristal space] + L-DELTA-PYRROLINE_5-CARBOXYLATE [mitochondrion] | several | - | - | -

Subsystem: L-proline degradation I